A KEGG organism pathway
Organism: Amycolatopsis sp. BJA-103 (Prokaryotes > Bacteria > Actinomycetota > Amycolatopsis)
The steps and any description are KEGG's general ones. This genome's genes are matched to them by orthology.

Genes:
* BKN51_02155: ribonuclease E/G [K08300; EC 3.1.26.12]
* BKN51_16280: phosphopyruvate hydratase [K01689; EC 4.2.1.11]
* BKN51_28190: phosphopyruvate hydratase [K01689; EC 4.2.1.11]
* BKN51_03760: polyribonucleotide nucleotidyltransferase [K00962; EC 2.7.7.8]
* BKN51_02210: recombinase RecQ [K03654; EC 5.6.2.4]
* BKN51_21260: ATP-dependent DNA helicase RecQ [K03654; EC 5.6.2.4]
* BKN51_26370: transcription termination factor Rho [K03628]
* BKN51_03825: ribonuclease J [K12574; EC 3.1.-.-]
* BKN51_32860: molecular chaperone DnaK [K04043]
* BKN51_30875: molecular chaperone Hsp70 [K04043]
* BKN51_07880: chaperonin GroL [K04077; EC 5.6.1.7]
* BKN51_37900: chaperonin GroL [K04077; EC 5.6.1.7]
* BKN51_30075: chaperonin GroL [K04077; EC 5.6.1.7]
* BKN51_24235: RNA degradosome polyphosphate kinase [K00937; EC 2.7.4.1]
* BKN51_15605: polyphosphate kinase 2 [K22468; EC 2.7.4.34]
* BKN51_33900: CCA tRNA nucleotidyltransferase [K00970; EC 2.7.7.19]

Name of this pathway: RNA degradation - Amycolatopsis sp. BJA-103
KEGG pathway amyb03018
Class: Genetic Information Processing > Folding, sorting and degradation
